One subsystem of GCA_003697165.2 (dienerlab/2026_strain_course), a genome-scale metabolic model of an organism or community that the file does not name: 3 reactions and 3 genes.

1. malonyl-CoA carboxy-lyase (acetyl-CoA-forming), EC 4.1.1.9
   H+ + Malonyl-CoA => CO2 + Acetyl-CoA  (cytosol)
   Genes: CP033092_2_2089 or CP033092_2_2184 or CP033092_2_2788

2. Methylmalonyl-CoA carboxy-lyase, EC 4.1.1.9
   Methylmalonyl-CoA => CO2 + Propionyl-CoA  (cytosol)
   Genes: CP033092_2_2089 or CP033092_2_2184 or CP033092_2_2788

3. methylmalonyl-CoA carboxy-lyase, EC 4.1.1.9
   H+ + L-methylmalonyl-CoA => CO2 + Propionyl-CoA  (cytosol)
   Genes: CP033092_2_2089 or CP033092_2_2184 or CP033092_2_2788

Genes: CP033092_2_2089, CP033092_2_2184, CP033092_2_2788

Subsystem: curacin A biosynthesis